Glycolysis/Gluconeogenesis in Streptomyces coelicolor A3(2)
Subsystem of sco_target_model_sco_complete (kaist-sbml/gem), a genome-scale metabolic model of Streptomyces coelicolor A3(2). It holds 21 reactions and 42 genes.

reaction | equation | compartment | EC | gene rule | PMID
enolase | D-Glycerate 2-phosphate <=> Phosphoenolpyruvate + H2O | cytoplasm | 4.2.1.11 | SCO7638 or SCO3096 | -
pyruvate kinase | ADP + Phosphoenolpyruvate + H+ => Pyruvate + ATP | cytoplasm | 2.7.1.40 | SCO2014 or SCO5423 | -
pyruvate dehydrogenase | Pyruvate + CoA + NAD+ => Acetyl-CoA + CO2 + NADH | cytoplasm | 1.2.1, 1.2.1.51, 1.2.4.1 | SCO7124 or SCO2183 or SCO2371 or SCO7124 or SCO2183 or SCO2371 or (SCO0884 and SCO3443 and SCO3460 and SCO3815 and SCO3829) or SCO3443 or SCO3460 or SCO2180 or SCO4919 | -
Pyruvate,phosphate dikinase | Pyruvate + Phosphate + ATP => Diphosphate + H+ + Phosphoenolpyruvate + AMP | cytoplasm | 2.7.9.1 | SCO2494 or SCO0208 | -
D-Fructose 1-phosphate D-glyceraldehyde-3-phosphate-lyase | D-Fructose 1-phosphate <=> Dihydroxyacetone phosphate + D-Glyceraldehyde | cytoplasm | 4.1.2.13 | SCO3649 | -
fructose-bisphosphate aldolase | D-Fructose 1,6-bisphosphate <=> Dihydroxyacetone phosphate + Glyceraldehyde 3-phosphate | cytoplasm | 4.1.2.13 | SCO3649 | -
triose-phosphate isomerase | Dihydroxyacetone phosphate <=> Glyceraldehyde 3-phosphate | cytoplasm | 5.3.1.1 | SCO0578 | -
glyceraldehyde-3-phosphate dehydrogenase | NAD+ + Glyceraldehyde 3-phosphate + Phosphate <=> NADH + H+ + 3-Phospho-D-glyceroyl phosphate | cytoplasm | 1.2.1.12, 1.2.1.59 | SCO1947 or SCO7511 or SCO7040 or SCO1947 or SCO7511 or SCO7040 | -
phosphoglycerate kinase | 3-Phospho-D-glycerate + ATP <=> ADP + 3-Phospho-D-glyceroyl phosphate | cytoplasm | 2.7.2.3 | SCO1946 | -
glucokinase (D-glucose:ATP) | ATP + D-Glucose => ADP + D-Glucose 6-phosphate + H+ | cytoplasm | 2.7.1.1, 2.7.1.2 | SCO6260 or SCO2126 or SCO1077 | -
glucose-6-phosphate isomerase | D-Glucose 6-phosphate <=> D-Fructose 6-phosphate | cytoplasm | 5.3.1.9 | SCO1942 or SCO6659 | -
phosphofructokinase | D-Fructose 6-phosphate + ATP => ADP + H+ + D-Fructose 1,6-bisphosphate | cytoplasm | 2.7.1.11 | SCO5426 or SCO2119 or SCO1214 or SCO5426 or SCO2119 or SCO1214 | -
fructose-bisphosphatase | D-Fructose 1,6-bisphosphate + H2O => D-Fructose 6-phosphate + Phosphate | cytoplasm | 3.1.3.11 | SCO5047 | -
phosphoglycerate mutase | D-Glycerate 2-phosphate <=> 3-Phospho-D-glycerate | cytoplasm | 5.4.2.1, 5.4.2.11, 5.4.2.12 | SCO2576 or SCO6818 | -
1,4-alpha-glucan branching enzyme (glycogen -> bglycogen) | Glycogen => branching glycogen | cytoplasm | 2.4.1.18 | SCO5440 or SCO7332 | -
glycogen phosphorylase | branching glycogen + Phosphate => D-Glucose 1-phosphate | cytoplasm | 2.4.1.1 | SCO5444 | -
glucose-1-phosphate adenylyltransferase | D-Glucose 1-phosphate + ATP + H+ => ADPglucose + Diphosphate | cytoplasm | 2.7.7.27 | SCO0961 | -
glycogen synthase (ADPGlc) | ADPglucose => ADP + Glycogen + H+ | cytoplasm | 2.4.1.21 | SCO0962 | -
glycogen phosphorylase | Glycogen + Phosphate => D-Glucose 1-phosphate | cytoplasm | - | SCO5444 | -
glucose-1-phosphate cytidylyltransferase | D-Glucose 1-phosphate + CTP + H+ => CDP-glucose + Diphosphate | cytoplasm | - | SCO0393 | -
glycogen debranching enzyme (bglycogen -> glycogen) | branching glycogen => Glycogen | cytoplasm | 2.4.1.18 | SCO5456 or SCO6082 or SCO7338 or SCO5456 or SCO6082 or SCO7338 | -

Genes: SCO7638, SCO3096, SCO3649, SCO5047, SCO1947, SCO7511, SCO7040, SCO5440, SCO7332, SCO5444, SCO0962, SCO5456, SCO6082, SCO7338, SCO0961, SCO0393, SCO6260, SCO2126, SCO1077, SCO7124, SCO2183, SCO2371, SCO0884, SCO3443, SCO3460, SCO3815, SCO3829, SCO2180, SCO4919, SCO5426, SCO2119, SCO1214, SCO1942, SCO6659, SCO1946, SCO2576, SCO6818, SCO2494, SCO0208, SCO2014, SCO5423, SCO0578